1262884.0 (lanl/friendlyNets): Phenylalanine metabolism
Organism: Eubacterium sp. CAG:202
3 reactions and 6 genes.
The model file names no subsystems; reactions are grouped by the subsystem or pathway that their identifiers have in BiGG, VMH, KEGG or MetaCyc, so a group may be only a fragment of its pathway.

1. acetaldehyde:NAD+ oxidoreductase (CoA-acetylating) (rxn00171_c0), EC 1.2.1.10
   Acetaldehyde + NAD + CoA ⇌ NADH + Acetyl-CoA + H+  (cytosol)
   Genes: CDC01553.1 or CDC01553.1

2. 4-hydroxy-2-oxopentanoate pyruvate-lyase (acetaldehyde-forming) (rxn00540_c0), EC 4.1.3.39
   Pyruvate + Acetaldehyde ⇌ 4-Hydroxy-2-oxovalerate  (cytosol)
   Genes: CDC03176.1

3. L-Phenylalanine:2-oxoglutarate aminotransferase (rxn00493_c0), EC 2.6.1.1, 2.6.1.5, 2.6.1.57
   2-Oxoglutarate + L-Phenylalanine ⇌ L-Glutamate + Phenylpyruvate  (cytosol)
   Genes: CDC01797.1 or CDC02060.1 or CDC02195.1 or CDC03062.1

Genes: CDC01553.1, CDC03176.1, CDC01797.1, CDC02060.1, CDC02195.1, CDC03062.1